One subsystem of AGORA2 Acinetobacter baumannii NIPH 329, a genome-scale metabolic model of Acinetobacter baumannii NIPH 329, version 2.01: 12 reactions and 25 genes.

- Acetoacetyl-CoA + Acetate ⇌ Acetoacetate + Acetyl-CoA in the cytosol. Acetyl-CoA:acetoacetyl-CoA transferase, reversible (EC 2.8.3.8), encoded by F919_RS13260 and unknown gene.
- (R)-Acetoin + CoA + NAD+ ⇌ Acetaldehyde + Acetyl-CoA + H+ + NADH in the cytosol. acetoin dehydrogenase complex (EC 2.3.1.190), encoded by F919_RS13420 and F919_RS13410 and F919_RS13425 and F919_RS13415.
- Acetate + Butanoyl-CoA ⇌ Acetyl-CoA + Butyrate in the cytosol. Acetyl-CoA:butyrate-CoA transferase, reversible (EC 2.8.3.8), encoded by unknown gene and F919_RS13260.
- H+ + trans-Hex-2-enoyl-CoA + NADH ⇌ Hexanoyl-CoA (n-C6:0CoA) + NAD+ in the cytosol. acyl-CoA dehydrogenase (hexanoyl-CoA) (EC 1.3.8.1), encoded by F919_RS09550 or F919_RS06425 or F919_RS09800 or F919_RS21435 or F919_RS12220 or F919_RS06650.
- R R 2 3 Butanediol + NAD+ ⇌ (R)-Acetoin + H+ + NADH in the cytosol. R R butanediol dehydrogenase (EC 1.1.1.4), encoded by F919_RS13400.
- Hydroxymethylglutaryl-CoA → Acetoacetate + Acetyl-CoA in the cytosol. Hydroxymethylglutaryl-CoA lyase (EC 4.1.3.4), encoded by F919_RS15045.
- D-Malate + NAD+ → CO2 + NADH + Pyruvate in the cytosol. malate decarboxylating oxidoreductase (decarboxylating) (EC 1.1.1.83), encoded by F919_RS18065 and F919_RS18065.
- Acetoacetyl-CoA + H+ + NADPH → (S)-3-hydroxybutanoyl-CoA(4-) + NADP+ in the cytosol. acetoacetyl-CoA reductase reversible, encoded by F919_RS15115.
- (S)-3-hydroxybutanoyl-CoA(4-) ⇌ (R)-3-hydroxybutanoyl-CoA(4-) in the cytosol. (S)-3-Hydroxybutanoyl-coa[c] 3-epimerase (EC 5.1.2.3), encoded by F919_RS20560 or F919_RS07210.
- (S,S)-2,3-Butanediol + NAD+ ⇌ (S)-Acetoin + H+ + NADH in the cytosol. (S,S)-Butane-2,3-diol:NAD+ oxidoreductase (EC 1.1.1.76), encoded by F919_RS13400 or F919_RS13405.
- crotonoyl-CoA(4-) + H+ + NADH ⇌ Butanoyl-CoA + NAD+ in the cytosol. acyl-CoA dehydrogenase (butanoyl-CoA) (EC 1.3.8.1), encoded by (F919_RS09800 or F919_RS21435 or F919_RS12220 or F919_RS06425 or F919_RS09550 or F919_RS06650) or (F919_RS15155 or F919_RS21475 or F919_RS10555 or F919_RS16475 or F919_RS15100 or F919_RS12410).
- Butanoyl-CoA + FAD → crotonoyl-CoA(4-) + FADH2 in the cytosol. acyl-CoA dehydrogenase (butanoyl-CoA), encoded by F919_RS15025.

Genes: F919_RS20560, F919_RS07210, F919_RS13260, F919_RS09800, F919_RS21435, F919_RS12220, F919_RS06425, F919_RS09550, F919_RS06650, F919_RS15155, F919_RS21475, F919_RS10555, F919_RS16475, F919_RS15100, F919_RS12410, F919_RS15025, F919_RS13420, F919_RS13410, F919_RS13425, F919_RS13415, F919_RS13400, F919_RS15045, F919_RS18065, F919_RS15115, F919_RS13405

Subsystem: Butanoate metabolism